Cardiolipin Biosynthesis CL(18:0/18:1(9Z)/18:1(11Z)/22:5(4Z,7Z,10Z,13Z,16Z)) (SMP0093639, PW094660)

Organism: Rattus norvegicus
Category: Metabolite Pathway / Metabolic

Summary:
Cardiolipin (CL) is an important component of the inner mitochondrial membrane where it constitutes about 20% of the total lipid composition. It is essential for the optimal function of numerous enzymes that are involved in mitochondrial energy metabolism (Wikipedia). Cardiolipin biosynthesis occurs mainly in the mitochondria, but there also exists an alternative synthesis route for CDP-diacylglycerol that takes place in the endoplasmic reticulum. This second route may supplement this pathway. All membrane-localized enzymes are coloured dark green in the image. First, dihydroxyacetone phosphate (or glycerone phosphate) from glycolysis is used by the cytosolic enzyme glycerol-3-phosphate dehydrogenase [NAD(+)] to synthesize sn-glycerol 3-phosphate. Second, the mitochondrial outer membrane enzyme glycerol-3-phosphate acyltransferase esterifies an acyl-group to the sn-1 position of sn-glycerol 3-phosphate to form 1-acyl-sn-glycerol 3-phosphate (lysophosphatidic acid or LPA). Third, the enzyme 1-acyl-sn-glycerol-3-phosphate acyltransferase converts LPA into phosphatidic acid (PA or 1,2-diacyl-sn-glycerol 3-phosphate) by esterifying an acyl-group to the sn-2 position of the glycerol backbone. PA is then transferred to the inner mitochondrial membrane to continue cardiolipin synthesis. Fourth, magnesium-dependent phosphatidate cytidylyltransferase catalyzes the conversion of PA into CDP-diacylglycerol. Fifth, CDP-diacylglycerol--glycerol-3-phosphate 3-phosphatidyltransferase synthesizes phosphatidylglycerophosphate (PGP). Sixth, phosphatidylglycerophosphatase and protein-tyrosine phosphatase dephosphorylates PGP to form phosphatidylglycerol (PG). Last, cardiolipin synthase catalyzes the synthesis of cardiolipin by transferring a phosphatidyl group from a second CDP-diacylglycerol to PG. It requires a divalent metal cation cofactor.

Reactions and transport:
1. NADH + Dihydroxyacetone phosphate + Hydrogen Ion => NAD + Glycerol 3-phosphate; enzyme: Glycerol-3-phosphate dehydrogenase [NAD(+)], cytoplasmic (Gpd1l)
2. Stearoyl-CoA + Glycerol 3-phosphate => Coenzyme A + LPA(18:0/0:0); enzyme: Glycerol-3-phosphate acyltransferase 2, mitochondrial (Gpat2)
3. LPA(18:0/0:0) + Oleoyl-CoA => Coenzyme A + PA(18:0/18:1(9Z)); enzyme: 1-acylglycerol-3-phosphate O-acyltransferase 1
4. Transport: PA(18:0/18:1(9Z)) [Mitochondrial Outer Membrane] => PA(18:0/18:1(9Z)) [Mitochondrial Inner Membrane]
5. Cytidine triphosphate + PA(18:0/18:1(9Z)) => CDP-DG(18:0/18:1(9Z)) + Pyrophosphate; enzyme: Phosphatidate cytidylyltransferase (Cds2); EC 2.7.7.41
6. CDP-DG(18:0/18:1(9Z)) + Glycerol 3-phosphate => Cytidine monophosphate + PGP(18:0/18:1(9Z)); enzyme: CDP-diacylglycerol--glycerol-3-phosphate 3-phosphatidyltransferase (Pgs1); EC 2.7.8.5
7. Water + PGP(18:0/18:1(9Z)) => PG(18:0/18:1(9Z)) + Phosphate; enzyme: Phosphatidylglycerophosphatase and protein-tyrosine phosphatase 1 (Ptpmt1)
8. PG(18:0/18:1(9Z)) + CDP-DG(18:1(11Z)/22:5(4Z,7Z,10Z,13Z,16Z)) => Cytidine monophosphate + CL(18:0/18:1(9Z)/18:1(11Z)/22:5(4Z,7Z,10Z,13Z,16Z)); enzyme: Cardiolipin synthase (CMP-forming) (Crls1)

Linked pathways:
Glycolysis via Dihydroxyacetone phosphate

Proteins:
Phosphatidate cytidylyltransferase (Cds2, G3V8W2); Phosphatidylglycerophosphatase and protein-tyrosine phosphatase 1 (Ptpmt1, G3V7B6); CDP-diacylglycerol--glycerol-3-phosphate 3-phosphatidyltransferase (Pgs1, D4A5W8); Cardiolipin synthase (CMP-forming) (Crls1, Q5U2V5); Glycerol-3-phosphate dehydrogenase [NAD(+)] (Gpd1l, D3ZAP9); Glycerol-3-phosphate acyltransferase 2, mitochondrial (Gpat2, D3ZI76); 1-acylglycerol-3-phosphate O-acyltransferase 1

Metabolites:
CDP-DG(18:0/18:1(9Z)); CDP-DG(18:1(11Z)/22:5(4Z,7Z,10Z,13Z,16Z)); CL(18:0/18:1(9Z)/18:1(11Z)/22:5(4Z,7Z,10Z,13Z,16Z)); Coenzyme A; Cytidine monophosphate; Cytidine triphosphate; Dihydroxyacetone phosphate; Glycerol 3-phosphate; Hydrogen Ion; LPA(18:0/0:0); NAD; NADH; Oleoyl-CoA; PA(18:0/18:1(9Z)); PG(18:0/18:1(9Z)); PGP(18:0/18:1(9Z)); Phosphate; Pyrophosphate; Stearoyl-CoA; Water

References:
PMID 15057822, PMID 22673903, PMID 15489334, PMID 15632090